# Aminoacyl-tRNA biosynthesis - Pseudomonas monteilii SB3101
KEGG pathway pmot00970
Organism: Pseudomonas monteilii SB3101 (Prokaryotes > Bacteria > other Gammaproteobacteria > Pseudomonas)
Derived from the reference map by orthology, which does not show that the pathway is active here.
Class: Genetic Information Processing > Translation

Reactions
- L-Asparaginyl-tRNA(Asn) => L-Aspartyl-tRNA(Asn). L-Asparaginyl-tRNA(Asn) + L-Glutamate + Orthophosphate + ADP <=> L-Aspartyl-tRNA(Asn) + L-Glutamine + ATP + H2O (R04212, EC 6.3.5.6). Catalysed by aspartyl-tRNA(Asn)/glutamyl-tRNA(Gln) amidotransferase subunit A: X970_03020; aspartyl-tRNA(Asn)/glutamyl-tRNA(Gln) amidotransferase subunit B: gatB (X970_03015); aspartyl-tRNA(Asn)/glutamyl-tRNA(Gln) amidotransferase subunit C: X970_03025.
- Glutaminyl-tRNA => L-Glutamyl-tRNA(Gln). Glutaminyl-tRNA + L-Glutamate + Orthophosphate + ADP <=> L-Glutamyl-tRNA(Gln) + L-Glutamine + ATP + H2O (R03905, EC 6.3.5.7). Catalysed by aspartyl-tRNA(Asn)/glutamyl-tRNA(Gln) amidotransferase subunit A: X970_03020; aspartyl-tRNA(Asn)/glutamyl-tRNA(Gln) amidotransferase subunit B: gatB; aspartyl-tRNA(Asn)/glutamyl-tRNA(Gln) amidotransferase subunit C: X970_03025.
- L-Glutamate => L-Glutamyl-tRNA(Glu). tRNA(Glu) + L-Glutamate + ATP <=> L-Glutamyl-tRNA(Glu) + Diphosphate + AMP (R05578, EC 6.1.1.17). Catalysed by glutamyl-tRNA synthetase: X970_05770.

Other genes on the map
- X970_05775: tRNA-Ala [K14218]
- X970_05785: tRNA-Ala [K14218]
- X970_05795: tRNA-Ala [K14218]
- X970_07235: tRNA-Arg [K14219]
- X970_17960: tRNA-Arg [K14219]
- X970_17985: tRNA-Arg [K14219]
- X970_17990: tRNA-Arg [K14219]
- X970_17995: tRNA-Arg [K14219]
- X970_26805: tRNA-Arg [K14219]
- X970_01530: tRNA-Asn [K14220]
- X970_05745: tRNA-Asn [K14220]
- X970_04640: tRNA-Asp [K14221]
- X970_04650: tRNA-Asp [K14221]
- X970_05935: tRNA-Asp [K14221]
- X970_05940: tRNA-Asp [K14221]
- X970_05945: tRNA-Asp [K14221]
- X970_15735: tRNA-Cys [K14222]
- X970_02100: tRNA-Gln [K14223]
- X970_07610: tRNA-Gln [K14223]
- X970_05510: tRNA-Glu [K14224]
- X970_05520: tRNA-Glu [K14224]
- X970_05780: tRNA-Glu [K14224]
- X970_05790: tRNA-Glu [K14224]
- X970_05800: tRNA-Glu [K14224]
- X970_00590: tRNA-Gly [K14225]
- X970_05515: tRNA-Gly [K14225]
- X970_05525: tRNA-Gly [K14225]
- X970_05530: tRNA-Gly [K14225]
- X970_16350: tRNA-Gly [K14225]
- X970_20520: tRNA-Gly [K14225]
- X970_07240: tRNA-His [K14226]
- X970_07250: tRNA-His [K14226]
- X970_02705: tRNA-Leu [K14228]
- X970_07245: tRNA-Leu [K14228]
- X970_15655: tRNA-Leu [K14228]
- X970_22135: tRNA-Leu [K14228]
- X970_22950: tRNA-Leu [K14228]
- X970_22955: tRNA-Leu [K14228]
- X970_01540: tRNA-Lys [K14229]
- X970_01550: tRNA-Lys [K14229]
- X970_19145: tRNA-Lys [K14229]
- X970_00230: tRNA-Met [K14230]
- X970_00280: tRNA-Met [K14230]
- X970_01900: tRNA-Met [K14230]
- X970_19270: tRNA-Met [K14230]
- X970_19275: tRNA-Met [K14230]
- X970_22130: tRNA-Met [K14230]
- X970_27225: tRNA-Phe [K14231]
- X970_01535: tRNA-Pro [K14232]
- X970_01545: tRNA-Pro [K14232]
- X970_06460: tRNA-Pro [K14232]
- X970_08150: tRNA-Pro [K14232]
- X970_05360: tRNA-Ser [K14233]
- X970_15840: tRNA-Ser [K14233]
- X970_18000: tRNA-Ser [K14233]
- X970_19060: tRNA-Ser [K14233]
- X970_00595: tRNA-Thr [K14234]
- X970_01605: tRNA-Thr [K14234]
- X970_27170: tRNA-Thr [K14234]
- X970_00605: tRNA-Trp [K14235]
- X970_00585: tRNA-Tyr [K14236]
- X970_04635: tRNA-Val [K14237]
- X970_04645: tRNA-Val [K14237]
- X970_05930: tRNA-Val [K14237]
- X970_08025: tRNA-Val [K14237]
- X970_00885: tRNA-Sec [K14238]
- X970_02680: glutamyl-tRNA amidotransferase subunit
